Pathway: Microbial metabolism in diverse environments - Cupriavidus necator NH9 (part 4 of 4)
KEGG pathway cuh01120
Organism: Cupriavidus necator NH9 (Prokaryotes > Bacteria > Betaproteobacteria > Cupriavidus)
Genes are placed on KEGG's reference pathway by orthology. The organism may not use every step.

Further reactions:
* Benzoylacetyl-CoA <=> Benzoyl-CoA. Benzoylacetyl-CoA + CoA <=> Benzoyl-CoA + Acetyl-CoA (R05506, EC 2.3.1.16). Catalysed by acetyl-CoA acyltransferase: BJN34_07715, BJN34_25000, BJN34_30655, BJN34_30675, BJN34_02835, BJN34_10010.
* (S)-1-Phenylethanol <=> Acetophenone. (S)-1-Phenylethanol + Oxygen + NADH + H+ <=> Acetophenone + NAD+ + 2 H2O (R05426, EC 1.14.12.12). Catalysed by naphthalene 1,2-dioxygenase ferredoxin component: BJN34_29230.
* 3-(3-Hydroxyphenyl)propanoic acid <=> 3-(2,3-Dihydroxyphenyl)propanoate. 3-(3-Hydroxyphenyl)propanoic acid + Oxygen + NADH + H+ <=> 3-(2,3-Dihydroxyphenyl)propanoate + H2O + NAD+ (R06786, EC 1.14.13.127). Catalysed by 3-(3-hydroxy-phenyl)propionate hydroxylase: BJN34_26025, BJN34_29590.
* Phenylpropanoate <=> cis-3-(Carboxy-ethyl)-3,5-cyclo-hexadiene-1,2-diol. Phenylpropanoate + Oxygen + NADH + H+ <=> cis-3-(Carboxy-ethyl)-3,5-cyclo-hexadiene-1,2-diol + NAD+ (R06782, EC 1.14.12.19). Catalysed by 3-phenylpropionate/trans-cinnamate dioxygenase ferredoxin reductase component: BJN34_09625, BJN34_15065, BJN34_18160, BJN34_29235, BJN34_29475; 3-phenylpropionate/trans-cinnamate dioxygenase ferredoxin component: BJN34_28140, BJN34_28530, BJN34_29470.
* Ethylbenzene <=> cis-1,2-Dihydro-3-ethylcatechol. Ethylbenzene + Oxygen + NADH + H+ <=> cis-1,2-Dihydro-3-ethylcatechol + NAD+ (R05440, EC 1.14.12.-). Catalysed by ethylbenzene dioxygenase subunit alpha: BJN34_26390.
* 4-Chlorocatechol <=> 3-Chloro-cis,cis-muconate. 4-Chlorocatechol + Oxygen <=> 3-Chloro-cis,cis-muconate (R04258, EC 1.13.11.1). Catalysed by catechol 1,2-dioxygenase: BJN34_08555, BJN34_18150, BJN34_26685.
* Lactoyl-CoA <=> (S)-Lactate. Lactoyl-CoA + Acetate <=> (S)-Lactate + Acetyl-CoA (R05508, EC 2.8.3.1). Catalysed by propionate CoA-transferase: BJN34_14655, BJN34_36190.
* cis-2-Chloro-4-carboxymethylenebut-2-en-1,4-olide <=> 2-Chloromaleylacetate. cis-2-Chloro-4-carboxymethylenebut-2-en-1,4-olide + H2O <=> 2-Chloromaleylacetate (R05511, EC 3.1.1.45). Catalysed by carboxymethylenebutenolidase: BJN34_14755, cbnC.
* 3-Chlorocatechol <=> 2-Chloro-cis,cis-muconate. 3-Chlorocatechol + Oxygen <=> 2-Chloro-cis,cis-muconate (R06839, EC 1.13.11.-). Catalysed by chlorocatechol 1,2-dioxygenase: cbnA.
* 2-Chloro-cis,cis-muconate <=> trans-4-Carboxymethylenebut-2-en-4-olide. 2-Chloro-cis,cis-muconate <=> trans-4-Carboxymethylenebut-2-en-4-olide + Hydrochloric acid (R06840, EC 5.5.1.7). Catalysed by chloromuconate cycloisomerase: cbnB.
* trans-4-Carboxymethylenebut-2-en-4-olide <=> 2-Maleylacetate. trans-4-Carboxymethylenebut-2-en-4-olide + H2O <=> 2-Maleylacetate (R06838, EC 3.1.1.45). Catalysed by carboxymethylenebutenolidase: BJN34_14755, cbnC.
* Urea-1-carboxylate <=> CO2. Urea-1-carboxylate + H2O <=> 2 CO2 + 2 Ammonia (R00005, EC 3.5.1.54). Catalysed by allophanate hydrolase: BJN34_25140.
* D-Mannonate <=> 2-Dehydro-3-deoxy-D-gluconate. D-Mannonate <=> 2-Dehydro-3-deoxy-D-gluconate + H2O (R05606, EC 4.2.1.8). Catalysed by mannonate dehydratase: BJN34_10220.
* Ferulate <=> Feruloyl-CoA. Ferulate + CoA + ATP <=> Feruloyl-CoA + Products of ATP breakdown (R05744, EC 6.2.1.34). Catalysed by trans-feruloyl-CoA synthase: BJN34_11490, BJN34_12640, BJN34_26315, BJN34_26420.
* 3,4,6-Trichlorocatechol <=> 2,3,5-Trichloro-cis,cis-muconate. 3,4,6-Trichlorocatechol + Oxygen <=> 2,3,5-Trichloro-cis,cis-muconate (R06833, EC 1.13.11.-). Catalysed by chlorocatechol 1,2-dioxygenase: cbnA.
* 2,3,5-Trichloro-cis,cis-muconate <=> 2,5-Dichloro-carboxymethylenebut-2-en-4-olide. 2,3,5-Trichloro-cis,cis-muconate <=> 2,5-Dichloro-carboxymethylenebut-2-en-4-olide + Hydrochloric acid (R06834, EC 5.5.1.7). Catalysed by chloromuconate cycloisomerase: cbnB.
* 2,5-Dichloro-carboxymethylenebut-2-en-4-olide <=> 2,5-Dichloro-4-oxohex-2-enedioate. 2,5-Dichloro-carboxymethylenebut-2-en-4-olide + H2O <=> 2,5-Dichloro-4-oxohex-2-enedioate (R06835, EC 3.1.1.45). Catalysed by carboxymethylenebutenolidase: BJN34_14755, cbnC.
* 2,5-Dichloro-4-oxohex-2-enedioate <=> 2-Chloro-3-oxoadipate. 2,5-Dichloro-4-oxohex-2-enedioate + 2 NADH + 2 H+ <=> 2-Chloro-3-oxoadipate + Hydrochloric acid + 2 NAD+ (R06848, EC 1.3.1.32). Catalysed by maleylacetate reductase: BJN34_26020, BJN34_28985, BJN34_30315, cbnD.
* 3,6-Dichlorocatechol <=> 2,5-Dichloro-cis,cis-muconate. 3,6-Dichlorocatechol + Oxygen <=> 2,5-Dichloro-cis,cis-muconate (R05409, EC 1.13.11.-). Catalysed by chlorocatechol 1,2-dioxygenase: cbnA.
* 4-Hydroxyphenacyl alcohol <=> 4-Hydroxybenzoate. 4-Hydroxyphenacyl alcohol + Oxygen <=> 4-Hydroxybenzoate + Formate (R01305, EC 1.13.11.41). Catalysed by 2,4'-dihydroxyacetophenone dioxygenase: BJN34_12435, BJN34_23250, BJN34_26465, BJN34_32960.
* 1-Methylnaphthalene <=> cis-1,2-Dihydroxy-1,2-dihydro-8-methylnaphthalene. 1-Methylnaphthalene + Oxygen + NADH + H+ <=> cis-1,2-Dihydroxy-1,2-dihydro-8-methylnaphthalene + NAD+ (R06909, EC 1.14.12.12). Catalysed by naphthalene 1,2-dioxygenase ferredoxin component: BJN34_29230.
* 1-Hydroxymethylnaphthalene <=> 1-Naphthaldehyde. 1-Hydroxymethylnaphthalene + NAD+ <=> 1-Naphthaldehyde + NADH + H+ (R06917, EC 1.1.1.1). Catalysed by S-(hydroxymethyl)glutathione dehydrogenase / alcohol dehydrogenase: BJN34_27650, BJN34_33010, BJN34_34640; alcohol dehydrogenase, propanol-preferring: BJN34_08860.
* (2-Naphthyl)methanol <=> 2-Naphthaldehyde. (2-Naphthyl)methanol + NAD+ <=> 2-Naphthaldehyde + NADH + H+ (R06927, EC 1.1.1.1). Catalysed by S-(hydroxymethyl)glutathione dehydrogenase / alcohol dehydrogenase: BJN34_27650, BJN34_33010, BJN34_34640; alcohol dehydrogenase, propanol-preferring: BJN34_08860.
* (2-Naphthyl)methanol <=> cis-1,2-Dihydroxy-1,2-dihydro-7-hydroxymethylnaphthalene. (2-Naphthyl)methanol + Oxygen + NADH + H+ <=> cis-1,2-Dihydroxy-1,2-dihydro-7-hydroxymethylnaphthalene + NAD+ (R06930, EC 1.14.12.12). Catalysed by naphthalene 1,2-dioxygenase ferredoxin component: BJN34_29230.
* 2-Methylnaphthalene <=> cis-1,2-Dihydroxy-1,2-dihydro-7-methylnaphthalene. 2-Methylnaphthalene + Oxygen + NADH + H+ <=> cis-1,2-Dihydroxy-1,2-dihydro-7-methylnaphthalene + NAD+ (R06937, EC 1.14.12.12). Catalysed by naphthalene 1,2-dioxygenase ferredoxin component: BJN34_29230.
* Phenylacetonitrile <=> 2-Phenylacetamide. Phenylacetonitrile + H2O <=> 2-Phenylacetamide (R07854, EC 4.2.1.84). Catalysed by nitrile hydratase subunit alpha: BJN34_31490; nitrile hydratase subunit beta: BJN34_31495.
* 2-Phenylacetamide <=> Phenylacetic acid. 2-Phenylacetamide + H2O <=> Phenylacetic acid + Ammonia (R02540, EC 3.5.1.4). Catalysed by amidase: BJN34_07485, BJN34_08775, BJN34_23735, BJN34_27520, BJN34_30640, BJN34_33905, BJN34_34230.
* alpha-Oxo-benzeneacetic acid <=> Benzaldehyde. alpha-Oxo-benzeneacetic acid <=> Benzaldehyde + CO2 (R01764, EC 4.1.1.7). Catalysed by benzoylformate decarboxylase: BJN34_05885.
* Anthracene <=> Anthracene-cis-1,2-dihydrodiol. Anthracene + Oxygen + NADH + H+ <=> Anthracene-cis-1,2-dihydrodiol + NAD+ (R07704, EC 1.14.12.12). Catalysed by naphthalene 1,2-dioxygenase ferredoxin component: BJN34_29230.
* Nitrobenzene <=> Catechol. Nitrobenzene + Oxygen + NADH + H+ <=> Catechol + Nitrite + NAD+ (R07706, EC 1.14.12.23). Catalysed by naphthalene 1,2-dioxygenase ferredoxin component: BJN34_29230.
* Bromoxynil <=> 3,5-Dibromo-4-hydroxybenzamide. Bromoxynil + H2O <=> 3,5-Dibromo-4-hydroxybenzamide (R07780, EC 4.2.1.84). Catalysed by nitrile hydratase subunit alpha: BJN34_31490; nitrile hydratase subunit beta: BJN34_31495.
* Thiobenzamide <=> Thiobenzamide S-oxide. Thiobenzamide + Oxygen + NADPH + H+ <=> Thiobenzamide S-oxide + NADP+ + H2O (R07836, EC 1.14.13.-). Catalysed by monooxygenase: BJN34_06045.
* Thiobenzamide S-oxide <=> Thiobenzamide S,S-dioxide. Thiobenzamide S-oxide + NADPH + H+ + Oxygen <=> Thiobenzamide S,S-dioxide + NADP+ + H2O (R07837, EC 1.14.13.-). Catalysed by monooxygenase: BJN34_06045.
* Benzonitrile <=> Benzamide. Benzonitrile + H2O <=> Benzamide (R05596, EC 4.2.1.84). Catalysed by nitrile hydratase subunit alpha: BJN34_31490; nitrile hydratase subunit beta: BJN34_31495.
* Benzamide <=> Benzoate. Benzamide + H2O <=> Benzoate + Ammonia (R05590, EC 3.5.1.4). Catalysed by amidase: BJN34_07485, BJN34_08775, BJN34_23735, BJN34_27520, BJN34_30640, BJN34_33905, BJN34_34230.
* Trinitrotoluene <=> 4-Hydroxylamino-2,6-dinitrotoluene. Trinitrotoluene + 2 NADPH + 2 H+ <=> 4-Hydroxylamino-2,6-dinitrotoluene + 2 NADP+ + H2O (R08014, EC 1.-.-.-). Catalysed by N-ethylmaleimide reductase: BJN34_08830, BJN34_11120, BJN34_22385, BJN34_28875, BJN34_29080, BJN34_30720.
* Trinitrotoluene <=> 4-Hydroxylamino-2,6-dinitrotoluene. Trinitrotoluene + 2 NADH + 2 H+ <=> 4-Hydroxylamino-2,6-dinitrotoluene + 2 NAD+ + H2O (R08017, EC 1.-.-.-). Catalysed by N-ethylmaleimide reductase: BJN34_08830, BJN34_11120, BJN34_22385, BJN34_28875, BJN34_29080, BJN34_30720.
* Trinitrotoluene <=> 2-Hydroxylamino-4,6-dinitrotoluene. Trinitrotoluene + 2 NADH + 2 H+ <=> 2-Hydroxylamino-4,6-dinitrotoluene + 2 NAD+ + H2O (R08042, EC 1.-.-.-). Catalysed by N-ethylmaleimide reductase: BJN34_08830, BJN34_11120, BJN34_22385, BJN34_28875, BJN34_29080, BJN34_30720.
* Links (R)-(+)-Citronellal and Citronellate. (R)-(+)-Citronellal + NAD+ + H2O <=> Citronellate + NADH + H+ (R08087, EC 1.2.1.-). Catalysed by citronellol/citronellal dehydrogenase: BJN34_32940.
* Citronellyl-CoA <=> Geranoyl-CoA. Citronellyl-CoA + Acceptor <=> Geranoyl-CoA + Reduced acceptor (R08089, EC 1.3.99.-). Catalysed by citronellyl-CoA dehydrogenase: BJN34_26610.
* Links (S)-(-)-Citronellal and Citronellate. (S)-(-)-Citronellal + NAD+ + H2O <=> Citronellate + NADH + H+ (R08096, EC 1.2.1.-). Catalysed by citronellol/citronellal dehydrogenase: BJN34_32940.
* 2-Fluorobenzoate <=> 2-Fluorocyclohexadiene-cis,cis-1,2-diol-1-carboxylate. 2-Fluorobenzoate + NADH + H+ + Oxygen <=> 2-Fluorocyclohexadiene-cis,cis-1,2-diol-1-carboxylate + NAD+ (R08100, EC 1.14.12.10). Catalysed by benzoate/toluate 1,2-dioxygenase subunit alpha: benA; benzoate/toluate 1,2-dioxygenase subunit beta: benB; benzoate/toluate 1,2-dioxygenase reductase component: benC.
* 2-Fluorobenzoate <=> 6-Fluorocyclohexadiene-cis,cis-1,2-diol-1-carboxylate. 2-Fluorobenzoate + NADH + H+ + Oxygen <=> 6-Fluorocyclohexadiene-cis,cis-1,2-diol-1-carboxylate + NAD+ (R08101, EC 1.14.12.10). Catalysed by benzoate/toluate 1,2-dioxygenase subunit alpha: benA; benzoate/toluate 1,2-dioxygenase subunit beta: benB; benzoate/toluate 1,2-dioxygenase reductase component: benC.
* 3-Fluorocatechol <=> 2-Fluoro-cis,cis-muconate. 3-Fluorocatechol + Oxygen <=> 2-Fluoro-cis,cis-muconate (R08114, EC 1.13.11.1). Catalysed by catechol 1,2-dioxygenase: BJN34_08555, BJN34_18150, BJN34_26685.
* 2-Fluoro-cis,cis-muconate <=> 5-Fluoromuconolactone (R08119, EC 5.5.1.7). Catalysed by chloromuconate cycloisomerase: cbnB.
* 5-Fluoromuconolactone <=> 2-Maleylacetate. 5-Fluoromuconolactone + H2O <=> 2-Maleylacetate + Hydrofluoric acid (R08120, EC 3.1.1.45). Catalysed by carboxymethylenebutenolidase: BJN34_14755, cbnC.
* 4-Fluorocatechol <=> 3-Fluoro-cis,cis-muconate. 4-Fluorocatechol + Oxygen <=> 3-Fluoro-cis,cis-muconate (R08115, EC 1.13.11.1). Catalysed by catechol 1,2-dioxygenase: BJN34_08555, BJN34_18150, BJN34_26685.
* 3-Fluoro-cis,cis-muconate <=> 4-Fluoromuconolactone (R08116, EC 5.5.1.1). Catalysed by muconate cycloisomerase: BJN34_24340.
* 4-Fluoromuconolactone <=> 2-Maleylacetate. 4-Fluoromuconolactone + H2O <=> 2-Maleylacetate + Hydrofluoric acid (R08121, EC 3.1.1.45). Catalysed by carboxymethylenebutenolidase: BJN34_14755, cbnC.
* 3-Fluorobenzoate <=> 3-Fluorocyclohexadiene-cis,cis-1,2-diol-1-carboxylate. 3-Fluorobenzoate + NADH + Oxygen + H+ <=> 3-Fluorocyclohexadiene-cis,cis-1,2-diol-1-carboxylate + NAD+ (R08108, EC 1.14.12.10). Catalysed by benzoate/toluate 1,2-dioxygenase subunit alpha: benA; benzoate/toluate 1,2-dioxygenase subunit beta: benB; benzoate/toluate 1,2-dioxygenase reductase component: benC.
* 3-Fluorocyclohexadiene-cis,cis-1,2-diol-1-carboxylate <=> 3-Fluorocatechol. 3-Fluorocyclohexadiene-cis,cis-1,2-diol-1-carboxylate + NAD+ <=> 3-Fluorocatechol + NADH + CO2 + H+ (R08111, EC 1.3.1.25). Catalysed by dihydroxycyclohexadiene carboxylate dehydrogenase: benD.
* 3-Fluorobenzoate <=> 5-Fluorocyclohexadiene-cis,cis-1,2-diol-1-carboxylate. 3-Fluorobenzoate + NADH + H+ + Oxygen <=> 5-Fluorocyclohexadiene-cis,cis-1,2-diol-1-carboxylate + NAD+ (R08109, EC 1.14.12.10). Catalysed by benzoate/toluate 1,2-dioxygenase subunit alpha: benA; benzoate/toluate 1,2-dioxygenase subunit beta: benB; benzoate/toluate 1,2-dioxygenase reductase component: benC.
* 5-Fluorocyclohexadiene-cis,cis-1,2-diol-1-carboxylate <=> 4-Fluorocatechol. 5-Fluorocyclohexadiene-cis,cis-1,2-diol-1-carboxylate + NAD+ <=> 4-Fluorocatechol + NADH + CO2 + H+ (R08112, EC 1.3.1.25). Catalysed by dihydroxycyclohexadiene carboxylate dehydrogenase: benD.
* 4-Fluorobenzoate <=> 4-Fluorocyclohexadiene-cis,cis-1,2-diol-1-carboxylate. 4-Fluorobenzoate + NADH + H+ + Oxygen <=> 4-Fluorocyclohexadiene-cis,cis-1,2-diol-1-carboxylate + NAD+ (R08110, EC 1.14.12.10). Catalysed by benzoate/toluate 1,2-dioxygenase subunit alpha: benA; benzoate/toluate 1,2-dioxygenase subunit beta: benB; benzoate/toluate 1,2-dioxygenase reductase component: benC.
* 4-Fluorocyclohexadiene-cis,cis-1,2-diol-1-carboxylate <=> 4-Fluorocatechol. 4-Fluorocyclohexadiene-cis,cis-1,2-diol-1-carboxylate + NAD+ <=> 4-Fluorocatechol + NADH + CO2 + H+ (R08113, EC 1.3.1.25). Catalysed by dihydroxycyclohexadiene carboxylate dehydrogenase: benD.
* L-Fucono-1,5-lactone <=> L-Fuconate. L-Fucono-1,5-lactone + H2O <=> L-Fuconate (R10689, EC 3.1.1.120). Catalysed by L-fucono-1,5-lactonase: BJN34_27320.
* L-Fuconate <=> 2-Dehydro-3-deoxy-L-fuconate. L-Fuconate <=> 2-Dehydro-3-deoxy-L-fuconate + H2O (R03688, EC 4.2.1.68). Catalysed by L-fuconate dehydratase: BJN34_27315.
* 2-Dehydro-3-deoxy-L-fuconate <=> 2,4-Diketo-3-deoxy-L-fuconate. 2-Dehydro-3-deoxy-L-fuconate + NAD+ <=> 2,4-Diketo-3-deoxy-L-fuconate + NADH + H+ (R10690, EC 1.1.1.434). Catalysed by 2-dehydro-3-deoxy-L-fuconate 4-dehydrogenase: BJN34_27305.
* Tetrachlorocatechol <=> Tetrachloro-cis,cis-muconate. Tetrachlorocatechol + Oxygen <=> Tetrachloro-cis,cis-muconate (R09134, EC 1.13.11.1). Catalysed by catechol 1,2-dioxygenase: BJN34_08555, BJN34_18150, BJN34_26685.
* Tetrachloro-cis,cis-muconate <=> 2,3,5-Trichlorodienelactone. Tetrachloro-cis,cis-muconate <=> 2,3,5-Trichlorodienelactone + Hydrochloric acid (R09135, EC 5.5.1.7). Catalysed by chloromuconate cycloisomerase: cbnB.
* 2,3,5-Trichlorodienelactone <=> 2,3,5-Trichloromaleylacetate. 2,3,5-Trichlorodienelactone + H2O <=> 2,3,5-Trichloromaleylacetate (R09136, EC 3.1.1.45). Catalysed by carboxymethylenebutenolidase: BJN34_14755, cbnC.
* 2,3,5-Trichloromaleylacetate <=> 2,4-Dichloro-3-oxoadipate. 2,3,5-Trichloromaleylacetate + 2 NADH + 2 H+ <=> 2,4-Dichloro-3-oxoadipate + 2 NAD+ + Hydrochloric acid (R09137, EC 1.3.1.32). Catalysed by maleylacetate reductase: BJN34_26020, BJN34_28985, BJN34_30315, cbnD.
* 2,3,5-Trichloromaleylacetate <=> 2,4-Dichloro-3-oxoadipate. 2,3,5-Trichloromaleylacetate + 2 NADPH + 2 H+ <=> 2,4-Dichloro-3-oxoadipate + 2 NADP+ + Hydrochloric acid (R09138, EC 1.3.1.32). Catalysed by maleylacetate reductase: BJN34_26020, BJN34_28985, BJN34_30315, cbnD.
* Benzo[a]pyrene <=> Benzo[a]pyrene-cis-9,10-dihydrodiol. Benzo[a]pyrene + Oxygen + NADH + H+ <=> Benzo[a]pyrene-cis-9,10-dihydrodiol + NAD+ (R09159, EC 1.14.12.12). Catalysed by naphthalene 1,2-dioxygenase ferredoxin component: BJN34_29230.
* 3,5-Dichloro-2-methylmuconate <=> 3,5-Dichloro-2-methylmuconolactone (R09215, EC 5.5.1.7). Catalysed by chloromuconate cycloisomerase: cbnB.
* 3,5-Dichloro-2-methylmuconolactone <=> 3-Chloro-2-methyldienelactone. 3,5-Dichloro-2-methylmuconolactone <=> 3-Chloro-2-methyldienelactone + Hydrochloric acid (R09217, EC 5.5.1.7). Catalysed by chloromuconate cycloisomerase: cbnB.
* 3-Chloro-2-methyldienelactone <=> 3-Chloro-2-methylmaleylacetate. 3-Chloro-2-methyldienelactone + H2O <=> 3-Chloro-2-methylmaleylacetate (R09220, EC 3.1.1.45). Catalysed by carboxymethylenebutenolidase: BJN34_14755, cbnC.
* 3,5-Dichloro-2-methylmuconate <=> 2-Chloro-5-methyl-cis-dienelactone. 3,5-Dichloro-2-methylmuconate <=> 2-Chloro-5-methyl-cis-dienelactone + Hydrochloric acid (R09221, EC 5.5.1.7). Catalysed by chloromuconate cycloisomerase: cbnB.
* 2-Chloro-5-methyl-cis-dienelactone <=> 2-Chloro-5-methylmaleylacetate. 2-Chloro-5-methyl-cis-dienelactone + H2O <=> 2-Chloro-5-methylmaleylacetate (R09222, EC 3.1.1.45). Catalysed by carboxymethylenebutenolidase: BJN34_14755, cbnC.
* 2-Chloro-5-methylmaleylacetate <=> 5-Methylmaleylacetate. 2-Chloro-5-methylmaleylacetate + NADH + H+ <=> 5-Methylmaleylacetate + NAD+ + Hydrochloric acid (R09223, EC 1.3.1.32). Catalysed by maleylacetate reductase: BJN34_26020, BJN34_28985, BJN34_30315, cbnD.
* 5-Methylmaleylacetate <=> 2-Methyl-3-oxoadipate. 5-Methylmaleylacetate + NADH + H+ <=> 2-Methyl-3-oxoadipate + NAD+ (R09224, EC 1.3.1.32). Catalysed by maleylacetate reductase: BJN34_26020, BJN34_28985, BJN34_30315, cbnD.
* 2,4-Dinitrotoluene <=> 4-Methyl-5-nitrocatechol. 2,4-Dinitrotoluene + NADH + Oxygen + H+ <=> 4-Methyl-5-nitrocatechol + NAD+ + Nitrite (R09233, EC 1.14.12.24). Catalysed by naphthalene 1,2-dioxygenase ferredoxin component: BJN34_29230.
* 3-O-Methylgallate <=> 2-Pyrone-4,6-dicarboxylate. 3-O-Methylgallate + Oxygen <=> 2-Pyrone-4,6-dicarboxylate + Methanol (R04280, EC 1.13.11.8). Catalysed by protocatechuate 4,5-dioxygenase, beta chain: BJN34_26380.
* Gallate <=> (1E)-4-Oxobut-1-ene-1,2,4-tricarboxylate. Gallate + Oxygen <=> (1E)-4-Oxobut-1-ene-1,2,4-tricarboxylate (R09565, EC 1.13.11.8). Catalysed by protocatechuate 4,5-dioxygenase, beta chain: BJN34_26380.
* 3-O-Methylgallate <=> 4-Carboxy-2-hydroxy-6-methoxy-6-oxohexa-2,4-dienoate. 3-O-Methylgallate + Oxygen <=> 4-Carboxy-2-hydroxy-6-methoxy-6-oxohexa-2,4-dienoate (R09272, EC 1.13.11.8). Catalysed by protocatechuate 4,5-dioxygenase, beta chain: BJN34_26380.
* 3-Hydroxyaminophenol <=> Aminohydroquinone (R06988, EC 5.4.4.3). Catalysed by 3-(hydroxyamino)phenol mutase: BJN34_11900.
* 3-Hydroxyaminophenol <=> 4-Aminocatechol (R09284, EC 5.4.4.3). Catalysed by 3-(hydroxyamino)phenol mutase: BJN34_11900.
* Methanesulfonic acid <=> Sulfite. Methanesulfonic acid + NADH + H+ + Oxygen <=> Formaldehyde + NAD+ + Sulfite + H2O (R09513, EC 1.14.13.111). Catalysed by toluene monooxygenase system ferredoxin subunit: BJN34_22335; toluene monooxygenase electron transfer component: BJN34_09360, BJN34_22330; methanesulfonate monooxygenase subunit alpha: BJN34_09325, BJN34_22320; methanesulfonate monooxygenase subunit beta: BJN34_09330, BJN34_22325.
* 3,4-Didehydroadipyl-CoA semialdehyde <=> 3,4-Didehydroadipyl-CoA. 3,4-Didehydroadipyl-CoA semialdehyde + NADP+ + H2O <=> 3,4-Didehydroadipyl-CoA + NADPH + H+ (R09554, EC 1.2.1.77). Catalysed by 3,4-dehydroadipyl-CoA semialdehyde dehydrogenase: BJN34_32115.
* Epiandrosterone <=> 5alpha-Androstane-3,17-dione. Epiandrosterone + NAD+ <=> 5alpha-Androstane-3,17-dione + NADH + H+ (R09956, EC 1.1.1.51). Catalysed by 3(or 17)beta-hydroxysteroid dehydrogenase: BJN34_30930.
* 5alpha-Androstane-3,17-dione <=> Androstenedione. 5alpha-Androstane-3,17-dione + Acceptor <=> Androstenedione + Reduced acceptor (R01834, EC 1.3.99.5). Catalysed by 3-oxo-5alpha-steroid 4-dehydrogenase: BJN34_30935.
* Dehydroepiandrosterone <=> 5-Androstene-3,17-dione. Dehydroepiandrosterone + NAD+ <=> 5-Androstene-3,17-dione + NADH + H+ (R09957, EC 1.1.1.51). Catalysed by 3(or 17)beta-hydroxysteroid dehydrogenase: BJN34_30930.
* Links beta-Citronellol and (R)-(+)-Citronellal. beta-Citronellol + NAD+ <=> (R)-(+)-Citronellal + NADH + H+ (R10125, EC 1.1.1.-). Catalysed by citronellol/citronellal dehydrogenase: BJN34_32940.
* Links (-)-Citronellol and (S)-(-)-Citronellal. (-)-Citronellol + NAD+ <=> (S)-(-)-Citronellal + NADH + H+ (R10126, EC 1.1.1.-). Catalysed by citronellol/citronellal dehydrogenase: BJN34_32940.
* Methanesulfonic acid <=> Sulfite. Methanesulfonic acid + Reduced FMN + Oxygen <=> FMN + Sulfite + H2O + Formaldehyde (R10206, EC 1.14.14.34, 1.14.14.5). Catalysed by FMN reductase: BJN34_11415, BJN34_36125; alkanesulfonate monooxygenase: BJN34_11405, BJN34_31895, BJN34_36045.
* Furfural <=> 2-Furoate. Furfural + H2O + Oxygen <=> 2-Furoate + Hydrogen peroxide (R10212). Catalysed by 5-(hydroxymethyl)furfural/furfural oxidase: BJN34_06490, BJN34_36300.
* 2-Furoate <=> 2-Furoyl-CoA. ATP + 2-Furoate + CoA <=> AMP + Diphosphate + 2-Furoyl-CoA (R02986, EC 6.2.1.31). Catalysed by 2-furoate---CoA ligase: BJN34_36270.
* 2-Furoyl-CoA <=> S-(5-Hydroxy-2-furoyl)-CoA. 2-Furoyl-CoA + Acceptor + H2O <=> S-(5-Hydroxy-2-furoyl)-CoA + Reduced acceptor (R02987, EC 1.3.99.8). Catalysed by 2-furoyl-CoA dehydrogenase large subunit: BJN34_36285; 2-furoyl-CoA dehydrogenase FAD binding subunit: BJN34_36280; 2-furoyl-CoA dehydrogenase 2Fe-2S iron sulfur subunit: BJN34_36275.
* 2-Oxoglutaryl-CoA <=> 2-Oxoglutarate. 2-Oxoglutaryl-CoA + H2O <=> 2-Oxoglutarate + CoA (R10210). Catalysed by 2-oxoglutaroyl-CoA hydrolase: BJN34_36265.
* 5-Hydroxymethyl-2-furaldehyde <=> 2,5-Furandicarboxylate. 5-Hydroxymethyl-2-furaldehyde + 3 Oxygen + 2 H2O <=> 2,5-Furandicarboxylate + 3 Hydrogen peroxide (R10858, EC 1.1.3.47). Catalysed by 5-(hydroxymethyl)furfural/furfural oxidase: BJN34_06490, BJN34_36300.
* 2,5-Furandicarboxylate <=> 2-Furoate. 2,5-Furandicarboxylate <=> 2-Furoate + CO2 (R10213). Catalysed by 2,5-furandicarboxylate decarboxylase 1: BJN34_36315; 2,5-furandicarboxylate decarboxylase 2: BJN34_18060, BJN34_36310.
* Oxamate <=> Ammonia + Oxalate. Oxamate + H2O <=> Oxalate + Ammonia (R11617, EC 3.5.1.126). Catalysed by oxamate amidohydrolase: BJN34_04400.
* beta-L-Fucopyranose <=> L-Fucono-1,5-lactone. beta-L-Fucopyranose + NADP+ <=> L-Fucono-1,5-lactone + NADPH + H+ (R13105, EC 1.1.1.435). Catalysed by L-fucose dehydrogenase: BJN34_27325.
* 3,24-Dioxocholest-4-en-26-oyl-CoA <=> 3-Oxochol-4-en-24-oyl-CoA. 3,24-Dioxocholest-4-en-26-oyl-CoA + CoA <=> 3-Oxochol-4-en-24-oyl-CoA + Propanoyl-CoA (R13467, EC 2.3.1.16). Catalysed by acetyl-CoA acyltransferase: BJN34_07715, BJN34_25000, BJN34_30655, BJN34_30675, BJN34_02835, BJN34_10010.
* 3,22-Dioxochol-4-en-24-oyl-CoA <=> 3-Oxopregnene-20-carboxyl-CoA. 3,22-Dioxochol-4-en-24-oyl-CoA + CoA <=> 3-Oxopregnene-20-carboxyl-CoA + Acetyl-CoA (R13471, EC 2.3.1.16). Catalysed by acetyl-CoA acyltransferase: BJN34_07715, BJN34_25000, BJN34_30655, BJN34_30675, BJN34_02835, BJN34_10010.
* 3-Oxo-4,17-pregnadiene-20-carboxyl-CoA <=> 17-Hydroxy-3-oxo-4-pregnene-20-carboxyl-CoA. 3-Oxo-4,17-pregnadiene-20-carboxyl-CoA + H2O <=> 17-Hydroxy-3-oxo-4-pregnene-20-carboxyl-CoA (R13473, EC 4.2.1.-). Catalysed by 3-oxo-4,17-pregnadiene-20-carboxyl-CoA hydratase alpha subunit: BJN34_31095; 3-oxo-4,17-pregnadiene-20-carboxyl-CoA hydratase beta subunit: BJN34_31085.
* 17-Hydroxy-3-oxo-4-pregnene-20-carboxyl-CoA <=> Androstenedione. 17-Hydroxy-3-oxo-4-pregnene-20-carboxyl-CoA <=> Androstenedione + Propanoyl-CoA (R13474, EC 4.1.3.-). Catalysed by 17-hydroxy-3-oxo-4-pregnene-20-carboxyl-CoA lyase: BJN34_31080.
* (2E)-3-[(3aS,4S,5R,7aS)-5-Hydroxy-7a-methyl-1-oxooctahydro-1H-inden-4-yl]prop-2-enoyl-CoA <=> 3-[(3aS,4S,5R,7aS)-5-Hydroxy-7a-methyl-1-oxooctahydro-1H-inden-4-yl]-3-hydroxypropanoyl-CoA. (2E)-3-[(3aS,4S,5R,7aS)-5-Hydroxy-7a-methyl-1-oxooctahydro-1H-inden-4-yl]prop-2-enoyl-CoA + H2O <=> 3-[(3aS,4S,5R,7aS)-5-Hydroxy-7a-methyl-1-oxooctahydro-1H-inden-4-yl]-3-hydroxypropanoyl-CoA (R13477, EC 4.2.1.-). Catalysed by enoyl-CoA hydratase: BJN34_05675, BJN34_12620, BJN34_30660, BJN34_32850.
* 3-[(3aS,4S,5R,7aS)-5-Hydroxy-7a-methyl-1-oxooctahydro-1H-inden-4-yl]-3-oxopropanoyl-CoA <=> (3aS,4S,5R,7aS)-5-Hydroxy-7a-methyl-1-oxooctahydro-1H-indene-4-carboxyl-CoA + Acetyl-CoA. 3-[(3aS,4S,5R,7aS)-5-Hydroxy-7a-methyl-1-oxooctahydro-1H-inden-4-yl]-3-oxopropanoyl-CoA + CoA <=> (3aS,4S,5R,7aS)-5-Hydroxy-7a-methyl-1-oxooctahydro-1H-indene-4-carboxyl-CoA + Acetyl-CoA (R13479, EC 2.3.1.16). Catalysed by acetyl-CoA acyltransferase: BJN34_07715, BJN34_25000, BJN34_30655, BJN34_30675, BJN34_02835, BJN34_10010.
* (3aS,4S,5R,7aS)-5-Hydroxy-7a-methyl-1-oxooctahydro-1H-indene-4-carboxyl-CoA <=> (7aS)-7a-Methyl-1,5-dioxo-2,3,5,6,7,7a-hexahydro-1H-indene-4-carboxyl-CoA (R13480). Catalysed by hydroxylacyl dehydrogenase: BJN34_30665; acyl-CoA dehydrogenase: BJN34_30695.
* (3R)-2-(2-carboxyethyl)-3-methyl-6-oxocyclohex-1-ene-1-carboxyl-CoA <=> 9-Carboxy-6-methyl-3,7-dioxononanoyl-CoA. (3R)-2-(2-carboxyethyl)-3-methyl-6-oxocyclohex-1-ene-1-carboxyl-CoA + H2O <=> 9-Carboxy-6-methyl-3,7-dioxononanoyl-CoA (R13482, EC 4.1.-.-). Catalysed by COCHEA-CoA hydrolase alpha subunit: BJN34_30710; COCHEA-CoA hydrolase beta subunit: BJN34_30705.
* 9-Carboxy-6-methyl-3,7-dioxononanoyl-CoA <=> 7-Carboxy-4-methyl-5-oxoheptanoyl-CoA. 9-Carboxy-6-methyl-3,7-dioxononanoyl-CoA + CoA <=> 7-Carboxy-4-methyl-5-oxoheptanoyl-CoA + Acetyl-CoA (R13483, EC 2.3.1.16). Catalysed by acetyl-CoA acyltransferase: BJN34_07715, BJN34_25000, BJN34_30655, BJN34_30675, BJN34_02835, BJN34_10010.
* 4-Nitrobenzoate <=> 4-Hydroxylaminobenzoate. 4-Nitrobenzoate + 2 NADPH + 2 H+ <=> 4-Hydroxylaminobenzoate + 2 NADP+ + H2O (R13557, EC 1.7.1.-). Catalysed by 4-nitrobenzoate reductase: BJN34_07060, BJN34_09605.
* 4-Hydroxylaminobenzoate <=> 3,4-Dihydroxybenzoate. 4-Hydroxylaminobenzoate + H2O <=> 3,4-Dihydroxybenzoate + Ammonia (R13558, EC 4.3.3.-). Catalysed by 4-hydroxylaminobenzoate lyase: BJN34_09595.
* Guanidine <=> Carboxyguanidine. ATP + Guanidine + HCO3- <=> ADP + Orthophosphate + Carboxyguanidine (R13626, EC 6.3.4.26). Catalysed by urea/guanidine carboxylase: BJN34_25145.
* Carboxyguanidine <=> Urea-1-carboxylate. Carboxyguanidine + H2O <=> Urea-1-carboxylate + Ammonia (R13628, EC 3.5.1.140). Catalysed by carboxyguanidine deiminase: BJN34_25155; carboxyguanidine deiminase: BJN34_25150.

Other genes on the map:
* BJN34_03250: CoA transferase [K01796; EC 5.1.99.4]
* BJN34_06570: carnitine dehydratase [K01796; EC 5.1.99.4]
* BJN34_12450: CoA transferase [K01796; EC 5.1.99.4]
* BJN34_12515: CoA transferase [K01796; EC 5.1.99.4]
* BJN34_12545: CoA transferase [K01796; EC 5.1.99.4]
* BJN34_23870: CoA transferase [K01796; EC 5.1.99.4]
* BJN34_26600: CoA transferase [K01796; EC 5.1.99.4]
* BJN34_28350: CoA transferase [K01796; EC 5.1.99.4]
* BJN34_31225: CoA transferase [K01796; EC 5.1.99.4]
* BJN34_32910: CoA transferase [K01796; EC 5.1.99.4]
* BJN34_06140: ferredoxin, 2Fe-2S type, ISC system [K04755]
* BJN34_09620: ferredoxin [K04755]
* BJN34_15080: hypothetical protein [K04755]
* BJN34_31915: 3-keto-5-aminohexanoate cleavage protein [K27848; EC 2.3.1.318]
* BJN34_07460: short-chain dehydrogenase [K28225; EC 1.1.-.-]
* BJN34_30670: short-chain dehydrogenase [K28225; EC 1.1.-.-]
* BJN34_30690: enoyl-CoA hydratase [K28227; EC 4.1.-.-]
* BJN34_30685: acyl-CoA dehydrogenase [K28230; EC 1.3.99.-]
* BJN34_30680: acyl-CoA dehydrogenase [K28231; EC 1.3.99.-]
* BJN34_24065: enoyl-CoA hydratase [K28232; EC 4.2.1.-]
* BJN34_30700: enoyl-CoA hydratase [K28232; EC 4.2.1.-]
* BJN34_27330: L-fucose mutarotase [K29028; EC 5.1.3.29]

Modules complete in this genome:
* Pentose phosphate pathway, non-oxidative phase, fructose-6P => ribose-5P (M00007)
* Entner-Doudoroff pathway, glucose-6P => glyceraldehyde-3P + pyruvate (M00008)
* Dissimilatory nitrate reduction, nitrate => ammonia (M00530)
* Benzoate degradation, benzoate => catechol / methylbenzoate => methylcatechol (M00551)
* Sulfur oxidation, SOX system, thiosulfate => sulfate (M00595)
* Nicotinate degradation, nicotinate => fumarate (M00622)
* Catechol ortho-cleavage, catechol => 3-oxoadipate (M00568)
* Phosphate acetyltransferase-acetate kinase pathway, acetyl-CoA => acetate (M00579)
* CAM (Crassulacean acid metabolism), dark (M00168)
* Reductive pentose phosphate cycle (Calvin cycle) (M00165)
* Sulfide oxidation, sulfide => sulfur (M00985)
* Methylcitrate cycle (M00982)
